A KEGG organism pathway
Organism: Methanothermobacter sp. CaT2 (Prokaryotes > Archaea > Methanobacteriota > Methanothermobacter)
Genes are placed on KEGG's reference pathway by orthology. The organism may not use every step.

[Reaction sequence 1]
(1) Pyruvate => (S)-2-Acetolactate. (S)-2-Acetolactate + CO2 <=> 2 Pyruvate (R00226, EC 2.2.1.6). Catalysed by acetolactate synthase I/II/III large subunit: MTCT_1312, MTCT_1461; acetolactate synthase I/III small subunit: MTCT_1311.
(2) (S)-2-Acetolactate <=> 3-Hydroxy-3-methyl-2-oxobutanoic acid (R05071, EC 1.1.1.86). Catalysed by ketol-acid reductoisomerase: MTCT_1310.
(3) 3-Hydroxy-3-methyl-2-oxobutanoic acid <=> (R)-2,3-Dihydroxy-3-methylbutanoate. (R)-2,3-Dihydroxy-3-methylbutanoate + NADP+ <=> 3-Hydroxy-3-methyl-2-oxobutanoic acid + NADPH + H+ (R04440, EC 1.1.1.86). Catalysed by ketol-acid reductoisomerase: MTCT_1310.
Alternative to steps 2-3: (S)-2-Acetolactate => (R)-2,3-Dihydroxy-3-methylbutanoate. (R)-2,3-Dihydroxy-3-methylbutanoate + NADP+ <=> (S)-2-Acetolactate + NADPH + H+ (R04439, EC 1.1.1.86). Catalysed by ketol-acid reductoisomerase: MTCT_1310.
(4) (R)-2,3-Dihydroxy-3-methylbutanoate => 3-Methyl-2-oxobutanoic acid. (R)-2,3-Dihydroxy-3-methylbutanoate <=> 3-Methyl-2-oxobutanoic acid + H2O (R04441, EC 4.2.1.9). Catalysed by dihydroxy-acid dehydratase: MTCT_1317.
(5) 3-Methyl-2-oxobutanoic acid => L-Valine. L-Valine + 2-Oxoglutarate <=> 3-Methyl-2-oxobutanoic acid + L-Glutamate (R01214, EC 2.6.1.42). Catalysed by branched-chain amino acid aminotransferase: MTCT_1300.
(6) New starting compound: 2-Oxobutanoate => (S)-2-Aceto-2-hydroxybutanoate. Pyruvate + 2-Oxobutanoate <=> (S)-2-Aceto-2-hydroxybutanoate + CO2 (R08648, EC 2.2.1.6). Catalysed by acetolactate synthase I/II/III large subunit: MTCT_1312, MTCT_1461; acetolactate synthase I/III small subunit: MTCT_1311.
(7) (S)-2-Aceto-2-hydroxybutanoate <=> (R)-3-Hydroxy-3-methyl-2-oxopentanoate (R05069, EC 1.1.1.86). Catalysed by ketol-acid reductoisomerase: MTCT_1310.
(8) (R)-3-Hydroxy-3-methyl-2-oxopentanoate <=> (R)-2,3-Dihydroxy-3-methylpentanoate. (R)-2,3-Dihydroxy-3-methylpentanoate + NADP+ <=> (R)-3-Hydroxy-3-methyl-2-oxopentanoate + NADPH + H+ (R05068, EC 1.1.1.86). Catalysed by ketol-acid reductoisomerase: MTCT_1310.
(9) (R)-2,3-Dihydroxy-3-methylpentanoate => (S)-3-Methyl-2-oxopentanoic acid. (R)-2,3-Dihydroxy-3-methylpentanoate <=> (S)-3-Methyl-2-oxopentanoic acid + H2O (R05070, EC 4.2.1.9). Catalysed by dihydroxy-acid dehydratase: MTCT_1317.
(10) (S)-3-Methyl-2-oxopentanoic acid => L-Isoleucine. L-Isoleucine + 2-Oxoglutarate <=> (S)-3-Methyl-2-oxopentanoic acid + L-Glutamate (R02199, EC 2.6.1.42). Catalysed by branched-chain amino acid aminotransferase: MTCT_1300.

[Reaction sequence 2]
(1) Pyruvate => (R)-2-Methylmalate. Acetyl-CoA + Pyruvate + H2O <=> (R)-2-Methylmalate + CoA (R07399, EC 2.3.3.21). Catalysed by (R)-citramalate synthase: MTCT_0645.
(2) (R)-2-Methylmalate => 2-Methylmaleate. (R)-2-Methylmalate <=> 2-Methylmaleate + H2O (R03896, EC 4.2.1.35). Catalysed by 3-isopropylmalate/(R)-2-methylmalate dehydratase large subunit: MTCT_1259; 3-isopropylmalate/(R)-2-methylmalate dehydratase small subunit: MTCT_1260.
(3) 2-Methylmaleate => D-erythro-3-Methylmalate. 2-Methylmaleate + H2O <=> D-erythro-3-Methylmalate (R03898, EC 4.2.1.35). Catalysed by 3-isopropylmalate/(R)-2-methylmalate dehydratase large subunit: MTCT_1259; 3-isopropylmalate/(R)-2-methylmalate dehydratase small subunit: MTCT_1260.
(4) D-erythro-3-Methylmalate => 2-Oxobutanoate. 2-Oxobutanoate + CO2 + NADH + H+ <=> D-erythro-3-Methylmalate + NAD+ (R00994, EC 1.1.1.85). Catalysed by 3-isopropylmalate dehydrogenase: MTCT_1261.

[Reaction sequence 3]
(1) 3-Methyl-2-oxobutanoic acid + Acetyl-CoA => alpha-Isopropylmalate. alpha-Isopropylmalate + CoA <=> Acetyl-CoA + 3-Methyl-2-oxobutanoic acid + H2O (R01213, EC 2.3.3.13). Catalysed by 2-isopropylmalate synthase: MTCT_1345.
(2) alpha-Isopropylmalate <=> (2R,3S)-3-Isopropylmalate. alpha-Isopropylmalate <=> 2-Isopropylmaleate + H2O (R03968, EC 4.2.1.33). Catalysed by 3-isopropylmalate/(R)-2-methylmalate dehydratase large subunit: MTCT_1259; 3-isopropylmalate/(R)-2-methylmalate dehydratase small subunit: MTCT_1260. Then: (2R,3S)-3-Isopropylmalate <=> 2-Isopropylmaleate + H2O (R04001, EC 4.2.1.33). Catalysed by 3-isopropylmalate/(R)-2-methylmalate dehydratase large subunit: MTCT_1259; 3-isopropylmalate/(R)-2-methylmalate dehydratase small subunit: MTCT_1260.
(3) (2R,3S)-3-Isopropylmalate => 4-Methyl-2-oxopentanoate. (2R,3S)-3-Isopropylmalate + NAD+ <=> (2S)-2-Isopropyl-3-oxosuccinate + NADH + H+ (R04426, EC 1.1.1.85). Catalysed by 3-isopropylmalate dehydrogenase: MTCT_1261. Then: 4-Methyl-2-oxopentanoate + CO2 <=> (2S)-2-Isopropyl-3-oxosuccinate (R01652). Non-enzymatic.

[Further reactions]
L-Leucine <=> 4-Methyl-2-oxopentanoate. L-Leucine + 2-Oxoglutarate <=> 4-Methyl-2-oxopentanoate + L-Glutamate (R01090, EC 2.6.1.42). Catalysed by branched-chain amino acid aminotransferase: MTCT_1300.

The pathway described above: Valine, leucine and isoleucine biosynthesis - Methanothermobacter sp. CaT2
KEGG pathway metc00290
Class: Metabolism > Amino acid metabolism

[Modules complete in this genome]
Valine/isoleucine biosynthesis, pyruvate => valine / 2-oxobutanoate => isoleucine (M00019)
Isoleucine biosynthesis, pyruvate => 2-oxobutanoate (M00535)
Leucine biosynthesis, 2-oxoisovalerate => 2-oxoisocaproate (M00432)
